CoA Catabolism in Homo sapiens
Subsystem of recon (ImNotaGit/MTA), a genome-scale metabolic model of Homo sapiens. It holds 4 reactions and 4 genes.

reaction | equation | compartment | EC | gene rule | PMID
LAPCOAl: lysosomal acid phosphorylase (CoA) | CoA + H2O => Dephospho-CoA + Phosphate | lysosome | - | ACP2 | -
DPCOAPP: pyrophasphatase (dephospho-CoA) | Dephospho-CoA + H2O => AMP + 2 H+ + Pantetheine 4'-phosphate | cytosol | 3.6.1.9 | - | -
PAN4PP: phosphatase (pan4p) | H2O + Pantetheine 4'-phosphate => Phosphate + Pantetheine | cytosol | 3.1.3.- | - | -
PNTEH: Hydrolase Class ( RXN R02973) | H2O + Pantetheine => Cysteamine + (R)-Pantothenate | cytosol | 3.5.1.92 | (VNN1) and (VNN2) and (VNN3P) or (VNN1) and (VNN2) and (VNN3P) or (VNN1) and (VNN2) and (VNN3P) or (VNN1) and (VNN3P) and (VNN2) or (VNN2) and (VNN1) and (VNN3P) or (VNN1) and (VNN3P) and (VNN2) | -

Genes: ACP2, VNN1, VNN2, VNN3P